Folate biosynthesis in Alistipes ihumii AP11
Subsystem of 1211813.139 (emmamglass/ProbioticsAndWomensHealth), a genome-scale metabolic model of Alistipes ihumii AP11. It holds 13 reactions and 13 genes.
The model file names no subsystems; reactions are grouped by the subsystem or pathway that their identifiers have in BiGG, VMH, KEGG or MetaCyc, so a group may be only a fragment of its pathway.
Identifiers like hmr:Hipma_1247 are KEGG genes, often of other species, which seem to stand in for this genome's matching genes.

reaction | equation | compartment | EC | gene rule | PMID
rxn00302_c: Gtp 8,9-Hydrolase | H2O + GTP => Formamidopyrimidine nucleoside triphosphate + H+ | cytosol | 3.5.4.16 | hmr:Hipma_1247 or ald:GFH31_08595 or wsu:WS2117 | -
rxn03419_c: Formamidopyrimidine Nucleoside Triphosphate Amidohydrolase | H2O + Formamidopyrimidine nucleoside triphosphate <=> 2,5-Diaminopyrimidine nucleoside triphosphate + Formate + H+ | cytosol | 3.5.4.16 | hmr:Hipma_1247 or ald:GFH31_08595 or wsu:WS2117 | -
rxn03421_c: 2,5-Diaminopyrimidine Nucleoside Triphosphate Mutase | 2,5-Diaminopyrimidine nucleoside triphosphate <=> 2,5-Diamino-6-(5'-triphosphoryl-3',4'-trihydroxy-2'-oxopentyl)- amino-4-oxopyrimidine | cytosol | 3.5.4.16 | hmr:Hipma_1247 or ald:GFH31_08595 or wsu:WS2117 | -
rxn03174_c: 2-Amino-4-Hydroxy-6-(Erythro-1,2,3-Trihydroxypropyl) Dihydropteridine Triphosphate Hydrolase | 2,5-Diamino-6-(5'-triphosphoryl-3',4'-trihydroxy-2'-oxopentyl)- amino-4-oxopyrimidine => 7,8-Dihydroneopterin 3'-triphosphate + H2O | cytosol | 3.5.4.16 | hmr:Hipma_1247 or ald:GFH31_08595 or wsu:WS2117 | -
rxn03167_c: 2-Amino-4-Hydroxy-6-(Erythro-1,2,3-Trihydroxypropyl) Dihydropteridine Triphosphate Phosphohydrolase (Alkaline Optimum) | 3 H2O + 7,8-Dihydroneopterin 3'-triphosphate => 3 Phosphate + 2 H+ + Dihydroneopterin | cytosol | 3.1.3.1 | bac:BamMC406_4384 or ald:GFH31_06310 | -
rxn30368_c: Dihydroneopterin Aldolase | Dihydroneopterin <=> Glycolaldehyde + 6-hydroxymethyl dihydropterin | cytosol | 4.1.2.25 | ald:GFH31_07720 or ald:GFH31_08540 | -
rxn30396_c: 2-amino-4-hydroxy-6-hydroxymethyldihydropteridine diphosphokinase | ATP + 6-hydroxymethyl dihydropterin <=> 2-Amino-4-hydroxy-6-hydroxymethyl-7-8-dihydropteridinediphosphate + AMP + 2 H+ | cytosol | 2.7.6.3 | ald:GFH31_08540 or gvi:glr2647 | -
rxn30380_c: (2-amino-4-hydroxy-7,8-dihydropteridin-6-yl)methyl-diphosphate:4-aminobenzoate 2-amino-4-hydroxydihydropteridine-6-methenyltransferase | ABEE + 2-Amino-4-hydroxy-6-hydroxymethyl-7-8-dihydropteridinediphosphate => Dihydropteroate + PPi | cytosol | 2.5.1.15 | ald:GFH31_09755 | -
rxn30369_c: 2-Amino-4-hydroxy-6-hydroxymethyl-7,8-dihydropteridine:4- | ABEE + 6-hydroxymethyl dihydropterin <=> H2O + Dihydropteroate | cytosol | 2.5.1.15 | ald:GFH31_09755 | -
rxn19488_c: 7,8-dihydrofolate synthetase | ATP + L-Glutamate + Dihydropteroate => ADP + Phosphate + H+ + Dihydrofolate | cytosol | 6.3.2.12, 6.3.2.17 | ald:GFH31_12545 or erm:EYR00_09860 | -
rxn02986_c: 2-Amino-4-Hydroxy-6-(Erythro-1,2,3-Trihydroxypropyl) Dihydropteridine Triphosphate Lyase | 7,8-Dihydroneopterin 3'-triphosphate <=> 6-Pyruvoyltetrahydropterin + Triphosphate | cytosol | 4.2.3.12 | afd:Alfi_1498 | -
rxn16806_c: 7,8-Dihydroneopterin 3'-Triphosphate Acetaldehyde-Lyase (6-Carboxy-5,6,7,8-Tetrahydropterin And Triphosphate-Forming) | H2O + 7,8-Dihydroneopterin 3'-triphosphate <=> 2-amino-4-oxo-3,4,5,6,7,8-hexahydropteridine-6-carboxylate + H+ + Acetaldehyde + Triphosphate | cytosol | 4.1.2.50 | afd:Alfi_1498 | -
rxn24829_c: Molybdenum Cofactor Biosynthesis Protein 1 | H2O + GTP => 8-amino-2,12,12-trihydroxy-4,4a,5a,6,9,10,11,11a,12,12a-decahydro-[1,3,2]dioxaphosphinino[4',5':5,6]pyrano[3,2-g]pteridine 2-oxide + PPi + H+ | cytosol | 4.1.99.18 | mtuh:I917_06110 | -